Alanine, aspartate and glutamate metabolism in Yersinia enterocolitica subsp. enterocolitica 8081
Subsystem of KBase model GCF_000009345.1, a genome-scale metabolic model of Yersinia enterocolitica subsp. enterocolitica 8081. It holds 15 reactions and 22 genes.
The model file names no subsystems; reactions are grouped by the subsystem or pathway that their identifiers have in BiGG, VMH, KEGG or MetaCyc, so a group may be only a fragment of its pathway.

1. (S)-1-pyrroline-5-carboxylate:NAD+ oxidoreductase (rxn00503_c0), EC 1.5.1.12
   2 H2O + NAD + 1-Pyrroline-5-carboxylate <-> NADH + L-Glutamate + H+  (cytosol)
   Genes: YE1933

2. L-glutamine:D-fructose-6-phosphate isomerase (deaminating) (rxn00555_c0), EC 2.6.1.16
   L-Glutamine + D-fructose-6-phosphate <-> L-Glutamate + D-Glucosamine phosphate  (cytosol)
   Genes: YE4203

3. L-Glutamate:ammonia ligase (ADP-forming) (rxn00187_c0), EC 6.3.1.2
   ATP + NH3 + L-Glutamate -> ADP + Phosphate + L-Glutamine + H+  (cytosol)
   Genes: YE0027

4. L-aspartate:L-glutamine amido-ligase (AMP-forming) (rxn00416_c0), EC 6.3.5.4
   H2O + ATP + L-Aspartate + L-Glutamine -> PPi + AMP + L-Glutamate + 2 H+ + L-Asparagine  (cytosol)
   Genes: YE2983

5. L-Glutamate:NADP+ oxidoreductase (deaminating) (rxn00184_c0), EC 1.4.1.3, 1.4.1.4
   H2O + NADP + L-Glutamate <-> NADPH + NH3 + 2-Oxoglutarate + H+  (cytosol)
   Genes: YE4051

6. L-Aspartate:2-oxoglutarate aminotransferase (rxn00260_c0), EC 2.6.1.1
   2-Oxoglutarate + L-Aspartate <-> L-Glutamate + Oxaloacetate  (cytosol)
   Genes: YE1561 and YE0931 and YE2670 and YE1303

7. L-glutamate 1-carboxy-lyase (4-aminobutanoate-forming) (rxn00194_c0), EC 4.1.1.15
   L-Glutamate + H+ -> CO2 + GABA  (cytosol)
   Genes: YE3693

8. L-Glutamate:NADP+ oxidoreductase (transaminating) (rxn00085_c0), EC 1.4.1.13
   NADP + 2 L-Glutamate <-> NADPH + 2-Oxoglutarate + L-Glutamine + H+  (cytosol)
   Genes: YE3736 and YE3735

9. L-Glutamine amidohydrolase (rxn00189_c0), EC 3.5.1.2, 3.5.1.38, 6.3.5.4
   H2O + L-Glutamine -> NH3 + L-Glutamate  (cytosol)
   Genes: (YE3691 and YE2500 and YE3440) or YE1038

10. L-Asparagine amidohydrolase (rxn00342_c0), EC 3.5.1.1, 3.5.1.38
   H2O + L-Asparagine -> NH3 + L-Aspartate  (cytosol)
   Genes: YE1535

11. L-Aspartic acid:oxygen oxidoreductase (deaminating) (rxn00262_c0), EC 1.4.3.16, 1.4.3.2
   H2O + O2 + L-Aspartate -> NH3 + H2O2 + Oxaloacetate  (cytosol)
   Genes: YE1009

12. L-Aspartate:ammonia ligase (AMP-forming) (rxn00340_c0), EC 6.3.1.1, 6.3.5.4
   ATP + NH3 + L-Aspartate -> PPi + AMP + 2 H+ + L-Asparagine  (cytosol)
   Genes: YE0003

13. L-Citrulline:L-aspartate ligase (AMP-forming) (rxn01434_c0), EC 6.3.4.5
   ATP + L-Aspartate + Citrulline <-> PPi + AMP + 2 H+ + L-Argininosuccinate  (cytosol)
   Genes: YE2680

14. 2-(Nomega-L-arginino)succinate arginine-lyase (fumarate-forming) (rxn00802_c0), EC 4.3.2.1
   L-Argininosuccinate <-> L-Arginine + Fumarate  (cytosol)
   Genes: YE0121

15. L-Aspartate ammonia-lyase (rxn00347_c0), EC 3.5.1.38, 4.3.1.1
   L-Aspartate <-> NH3 + Fumarate  (cytosol)
   Genes: YE0351

Genes: YE1009, YE2983, YE0121, YE0003, YE4203, YE1933, YE0027, YE3691, YE2500, YE3440, YE1038, YE4051, YE1561, YE0931, YE2670, YE1303, YE3693, YE2680, YE3736, YE3735, YE1535, YE0351